One subsystem of Deinococcus_radiodurans_R1_SEED_model (yw595/SEED), a genome-scale metabolic model of Deinococcus radiodurans R1 = ATCC 13939 = DSM 20539: 14 reactions and 14 genes.

- NAD + L-Malate <=> NADH + Oxaloacetate + H+ in the cytosol. (S)-malate:NAD+ oxidoreductase (EC 1.1.1.299, 1.1.1.37), encoded by peg.507.
- Citrate <=> Acetate + Oxaloacetate in the cytosol. Citrate oxaloacetate-lyase ((pro-3S)-CH2COO- -->acetate) (EC 4.1.3.6), encoded by (peg.2387) or (peg.2400).
- H2O + Acetyl-CoA + Oxaloacetate => CoA + H+ + Citrate in the cytosol. Citrate oxaloacetate-lyase ((pro-3S)-CH2COO- -> acetyl-CoA) (EC 2.3.3.3), encoded by peg.940.
- Citrate <=> Isocitrate in the cytosol. citrate hydro-lyase (EC 4.2.1.3), encoded by peg.1902.
- NADP + Isocitrate <=> NADPH + H+ + Oxalosuccinate in the cytosol. Isocitrate:NADP+ oxidoreductase (decarboxylating) (EC 1.1.1.42), encoded by peg.1722.
- H+ + Oxalosuccinate => CO2 + 2-Oxoglutarate in the cytosol. Oxalosuccinate:NADP+ oxidoreductase (decarboxylating) (EC 1.1.1.42), encoded by peg.1722.
- 2-Oxoglutarate + TPP + H+ => CO2 + 3-Carboxy-1-hydroxypropyl-ThPP in the cytosol. 2-Oxoglutarate:Thiamin diphosphate 2-oxidoreductase(decarboxylating (EC 1.2.4.2), encoded by peg.469.
- Lipoamide + 3-Carboxy-1-hydroxypropyl-ThPP <=> TPP + S-Succinyldihydrolipoamide in the cytosol. 3-Carboxy-1-hydroxypropyl-ThPP:lipoamde (EC 1.2.4.2), encoded by peg.469.
- Succinyl-CoA + Dihydrolipoamide <=> CoA + S-Succinyldihydrolipoamide in the cytosol. succinyl-CoA:enzyme N6-(dihydrolipoyl)lysine S-succinyltransferase (EC 2.3.1.61), encoded by peg.268.
- Isocitrate <=> H2O + cis-Aconitate in the cytosol. isocitrate hydro-lyase (EC 4.2.1.3), encoded by peg.1902.
- Citrate <=> H2O + cis-Aconitate in the cytosol. citrate hydro-lyase (EC 4.2.1.3), encoded by peg.1902.
- L-Malate <=> H2O + Fumarate in the cytosol. (S)-Malate hydro-lyase (EC 4.2.1.2), encoded by peg.2805.
- FAD + Succinate <=> Fumarate + FADH2 in the cytosol. Succinate:(acceptor) oxidoreductase (EC 1.3.99.1), encoded by peg.1134 and peg.1135 and peg.1136.
- ATP + CoA + Succinate <=> ADP + Phosphate + Succinyl-CoA in the cytosol. Succinate:CoA ligase (ADP-forming) (EC 6.2.1.5), encoded by peg.1430 and peg.1431.

Subsystem: TCA Cycle